A KEGG organism pathway
Organism: Bacillus sp. PGP15 (Prokaryotes > Bacteria > Bacilli > Bacillus)
The steps and any description are KEGG's general ones. This genome's genes are matched to them by orthology.
Only part of this genome's gene assignments is listed here.

Interactions and regulation (reference wiring, genes placed by orthology)
  Key: -> activation, -| inhibition, => induced expression, =| repressed expression, --- binding, -+- dissociation, ..> indirect effect, -/- lost interaction, ... state change.
  dltC --- D-Alanine

Genes
  dltA (MU858_06890): D-alanine--poly(phosphoribitol) ligase subunit 1 [K03367; EC 6.1.1.13]
  dltB (MU858_06885): D-alanyl-lipoteichoic acid biosynthesis protein DltB [K03739]
  dltC (MU858_06880): D-alanine--poly(phosphoribitol) ligase subunit 2 [K14188; EC 6.1.1.13]
  dltC (MU858_29775): D-alanine--poly(phosphoribitol) ligase subunit 2 [K14188; EC 6.1.1.13]

This pathway is Cationic antimicrobial peptide (CAMP) resistance - Bacillus sp. PGP15.
KEGG pathway bapp01503
Class: Human Diseases > Drug resistance: antimicrobial
